model_delbrueckii_curado (saranicolesousa/S4WC): genome-scale metabolic model of an organism or community that the file does not name
File model_delbrueckii_curado.xml in the GitHub repository saranicolesousa/S4WC.

The model has 1970 reactions, 1510 metabolites and 438 genes. Metabolites by compartment: cytosol 662, mitochondrion 269, peroxisome 262, extracellular 239, endoplasmic reticulum 60, lipid particle 14, nucleus 4.
The model file names no subsystems; reactions are grouped by the subsystem or pathway that their identifiers have in BiGG, VMH, KEGG or MetaCyc, so a group may be only a fragment of its pathway.

Subsystems (reactions, genes):
- Reactions with no subsystem: 446, 156
- Transport: 429, 6
- Exchange and demand reactions: 241, 0
- Fatty acid elongation: 147, 5
- Pyrimidine metabolism: 55, 24
- Purine metabolism: 54, 35
- Fatty acid biosynthesis: 43, 4
- Glycerophospholipid metabolism: 27, 24
- Glycine, serine and threonine metabolism: 22, 19
- Glycolysis / Gluconeogenesis: 21, 20
- fatty acid elongation -- saturated: 21, 2
- Alanine, aspartate and glutamate metabolism: 21, 17
- Arginine and proline metabolism: 20, 18
- Aminoacyl-tRNA biosynthesis: 19, 21
- Cysteine and methionine metabolism: 18, 18
- Steroid biosynthesis: 17, 15
- One carbon pool by folate: 17, 9
- Phenylalanine, tyrosine and tryptophan biosynthesis: 15, 12
- oleate beta-oxidation (isomerase-dependent, yeast): 15, 2
- Fructose and mannose metabolism: 13, 11
- Pentose phosphate pathway: 13, 12
- Nicotinate and nicotinamide metabolism: 13, 12
- Porphyrin and chlorophyll metabolism: 12, 12
- Thiamine metabolism: 12, 6
- Citrate cycle (TCA cycle): 11, 11
- Pyruvate metabolism: 11, 12
- Glycerolipid metabolism: 10, 17
- Glutathione metabolism: 10, 8
- Tryptophan metabolism: 10, 12
- Folate biosynthesis: 10, 5
- Biotin metabolism: 9, 6
- Inositol phosphate metabolism: 9, 10
- Vitamin B6 metabolism: 9, 5
- Pantothenate and CoA biosynthesis: 8, 7
- Terpenoid backbone biosynthesis: 8, 7
- Lysine biosynthesis: 8, 9
- Sphingolipid metabolism: 7, 7
- Riboflavin metabolism: 7, 7
- Amino sugar and nucleotide sugar metabolism: 7, 11
- Ubiquinone and other terpenoid-quinone biosynthesis: 7, 6
- Histidine metabolism: 7, 6
- Pentose and glucuronate interconversions: 7, 8
- Galactose metabolism: 7, 7
- Valine, leucine and isoleucine biosynthesis: 6, 6
- Carotenoid biosynthesis: 6, 0
- Starch and sucrose metabolism: 6, 6
- beta-Alanine metabolism: 5, 8
- Phenylalanine metabolism: 5, 9
- Fatty Acid Degradation: 4, 3
- Glyoxylate and dicarboxylate metabolism: 4, 5
- Biosynthesis of unsaturated fatty acids: 4, 1
- Butanoate metabolism: 3, 1
- Retinol metabolism: 3, 4
- Tyrosine metabolism: 3, 4
- Sulfur metabolism: 3, 3
- Carbon fixation in photosynthetic organisms: 3, 3
- Valine, leucine and isoleucine degradation: 3, 1
- Streptomycin biosynthesis: 3, 3
- (aminomethyl)phosphonate degradation: 3, 2
- Nitrogen metabolism: 3, 1
- superpathway of ergosterol biosynthesis I: 2, 4
- Taurine and hypotaurine metabolism: 2, 3
- ubiquinol-6 bypass biosynthesis (eukaryotic): 2, 0
- ethylene glycol biosynthesis (engineered): 1, 2
- Methane metabolism: 1, 2
- formaldehyde oxidation II (glutathione-dependent): 1, 2
- heterolactic fermentation: 1, 1
- superpathway of branched chain amino acid biosynthesis: 1, 1
- Ascorbate and aldarate metabolism: 1, 1
- pyruvate fermentation to acetate and lactate I: 1, 1
- superpathway of cytosolic glycolysis (plants), pyruvate dehydrogenase and TCA cycle: 1, 1
- Synthesis and degradation of ketone bodies: 1, 2
- N-Glycan biosynthesis: 1, 1
- L-tryptophan degradation VIII (to tryptophol): 1, 1
- sedoheptulose bisphosphate bypass: 1, 2
- inositol diphosphates biosynthesis: 1, 1
- Ether lipid metabolism: 1, 1
- NAD/NADH phosphorylation and dephosphorylation: 1, 0
- superpathway of chorismate metabolism: 1, 1
- pyruvate fermentation to ethanol II: 1, 1
- pyruvate fermentation to acetoin III: 1, 1
- Furfural degradation: 1, 0
- C5-Branched dibasic acid metabolism: 1, 2
- firefly bioluminescence: 1, 1
- beta-alanine biosynthesis II: 1, 1
- Propanoate metabolism: 1, 0
- Aminobenzoate degradation: 1, 0

Biomass reaction BIOMASS reaction: 0.253 (1->3)-beta-D-glucan 1 g [cytosol] + 0.048 ash 1 g [cytosol] + 60 ATP(4-) [cytosol] + 0.01 chitin 1 g [cytosol] + 0.005 DNA 1 g [cytosol] + 0.1 glycogen 1 g [cytosol] + 60 water [cytosol] + 0.07 mannan 1 g [cytosol] + 0.04 phospholipid 1 g [cytosol] + 0.4 protein [cytosol] + 0.058 RNA 1 g [cytosol] + 0.015 Trehalose 1 g [cytosol] + 0.001 sterol [endoplasmic reticulum] + 0.0001 ferricytochrome c [cytosol] + 0.0001 ferrocytochrome c [cytosol] + 0.0001 thiamine(+) triphosphate(4-) [cytosol] + 0.0001 riboflavin(1-) [cytosol] + 0.0001 biotinate [cytosol] + 0.0001 ubiquinone-6 [mitochondrion] + 0.0001 coenzyme A(4-) [cytosol] + 0.0001 (6S)-5,6,7,8-tetrahydrofolate [cytosol] => 60 ADP(3-) [cytosol] + biomass 1 gDCW [cytosol] + 60 H+ [cytosol] + 60 hydrogenphosphate [cytosol]